One subsystem of Model Exported from COBRA Toolbox (emilpaulitz/PCM), a genome-scale metabolic model of an organism or community that the file does not name: 52 reactions and 23 genes.

1. ATP:UDP phosphotransferase, EC 2.7.4.6
   Adenosine 5-triphosphate + Uridine diphosphate -> Adenosine 5-diphosphate + Uridine triphosphate  (chloroplast)
   Genes: ATws_4_5G61690

2. ATP:UMP phosphotransferase (reversible)
   Adenosine 5-diphosphate + Uridine diphosphate -> Adenosine 5-triphosphate + Uridine 5-phosphate  (chloroplast)
   Genes: ATws_4_3G27820

3. ATP:UMP phosphotransferase
   Adenosine 5-triphosphate + Uridine 5-phosphate -> Adenosine 5-diphosphate + Uridine diphosphate  (chloroplast)
   Genes: ATws_4_3G27820

4. ATP:CMP phosphotransferase (reversible)
   Adenosine 5-diphosphate + CDP -> Adenosine 5-triphosphate + Cytidine 5-monophosphate  (chloroplast)
   Note: Imported from aragem model, gpr from Uniprot

5. ATP:CMP phosphotransferase
   Adenosine 5-triphosphate + Cytidine 5-monophosphate -> Adenosine 5-diphosphate + CDP  (chloroplast)
   Note: Imported from aragem model, gpr from Uniprot

6. ATP:dTDP phosphotransferase (reversible)
   Adenosine 5-diphosphate + dTTP -> Adenosine 5-triphosphate + H+, proton + dTDP  (chloroplast)
   Genes: ATws_4_5G61690

7. ATP:CDP phosphotransferase, EC 2.7.4.6
   Adenosine 5-triphosphate + CDP -> Adenosine 5-diphosphate + Cytidine triphosphate  (chloroplast)
   Genes: ATws_4_5G61690

8. ATP:dCDP phosphotransferase (reversible)
   Adenosine 5-diphosphate + dCTP -> Adenosine 5-triphosphate + H+, proton + dCDP  (chloroplast)
   Genes: ATws_4_5G61690

9. ATP:dTDP phosphotransferase
   Adenosine 5-triphosphate + H+, proton + dTDP -> Adenosine 5-diphosphate + dTTP  (chloroplast)
   Genes: ATws_4_5G61690

10. ATP:dUDP phosphotransferase (reversible)
   Adenosine 5-diphosphate + dUTP -> Adenosine 5-triphosphate + dUDP  (chloroplast)
   Genes: ATws_4_5G61690

11. ATP:dCDP phosphotransferase
   Adenosine 5-triphosphate + H+, proton + dCDP -> Adenosine 5-diphosphate + dCTP  (chloroplast)
   Genes: ATws_4_5G61690

12. dCTP aminohydrolase
   H2O, water + dCTP -> 3 H+, proton + dUTP + Ammonia  (chloroplast)
   Note: Evidence and GPR from Uniprot or BRENDA

13. 3-ureidopropanoate amidohydrolase
   H2O, water + H+, proton + 3-Ureidopropionate -> beta-Alanine + CO2, carbon dioxide + Ammonia  (chloroplast)
   Note: Evidence and GPR from Uniprot or BRENDA

14. 5,6-Dihydrouracil:NADP+ oxidoreductase (reversible)
   Nicotinamide adenine dinucleotide phosphate - reduced + H+, proton + Uracil -> Nicotinamide adenine dinucleotide phosphate + 5,6-Dihydrouracil  (chloroplast)
   Genes: ATws_4_3G26950

15. 5,6-Dihydrouracil:NADP+ oxidoreductase
   Nicotinamide adenine dinucleotide phosphate + 5,6-Dihydrouracil -> Nicotinamide adenine dinucleotide phosphate - reduced + H+, proton + Uracil  (chloroplast)
   Genes: ATws_4_3G26950

16. uracil hydro-lyase (adding D-ribose 5-phosphate;pseudouridine-5'-phosphate-forming)
   2 H+, proton + D-Ribose 5-phosphate + Uracil -> H2O, water + Pseudouridine 5'-phosphate  (chloroplast)
   Note: Evidence and GPR from Uniprot or BRENDA

17. uracil hydro-lyase (adding D-ribose 5-phosphate;pseudouridine-5'-phosphate-forming) (reversible)
   H2O, water + Pseudouridine 5'-phosphate -> 2 H+, proton + D-Ribose 5-phosphate + Uracil  (chloroplast)
   Note: Evidence and GPR from Uniprot or BRENDA

18. 5,6-Dihydrothymine:NADP+ oxidoreductase (reversible)
   Nicotinamide adenine dinucleotide phosphate - reduced + H+, proton + Thymine -> Nicotinamide adenine dinucleotide phosphate + (R)-5,6-Dihydrothymine  (chloroplast)
   Genes: ATws_4_3G26950

19. 5,6-Dihydrothymine:NADP+ oxidoreductase
   Nicotinamide adenine dinucleotide phosphate + (R)-5,6-Dihydrothymine -> Nicotinamide adenine dinucleotide phosphate - reduced + H+, proton + Thymine  (chloroplast)
   Genes: ATws_4_3G26950

20. dCMP aminohydrolase
   H2O, water + H+, proton + dCMP -> dUMP + Ammonia  (chloroplast)
   Note: Evidence and GPR from Uniprot or BRENDA

21. orotidine-5'-phosphate:diphosphate phospho-alpha-D-ribosyl-transferase (reversible)
   2 H+, proton + Orotate + 5-Phosphoribosyl 1-pyrophosphate -> Diphosphate, Pyrophosphate + Orotidine 5'-phosphate  (chloroplast)
   Note: Evidence and GPR from Uniprot or BRENDA

22. UMP:diphosphate phospho-alpha-D-ribosyltransferase
   Diphosphate, Pyrophosphate + Uridine 5-phosphate -> 5-Phosphoribosyl 1-pyrophosphate + Uracil  (chloroplast)
   Genes: ATws_4_3G49180

23. UMP:diphosphate phospho-alpha-D-ribosyltransferase (reversible)
   5-Phosphoribosyl 1-pyrophosphate + Uracil -> Diphosphate, Pyrophosphate + Uridine 5-phosphate  (chloroplast)
   Genes: ATws_4_3G49180

24. orotidine-5'-phosphate:diphosphate phospho-alpha-D-ribosyl-transferase
   Diphosphate, Pyrophosphate + Orotidine 5'-phosphate -> 2 H+, proton + Orotate + 5-Phosphoribosyl 1-pyrophosphate  (chloroplast)
   Note: Evidence and GPR from Uniprot or BRENDA

25. cytidine aminohydrolase
   H2O, water + H+, proton + Cytidine -> Uridine + Ammonia  (chloroplast)
   Note: Evidence and GPR from Uniprot or BRENDA

26. dUTP nucleotidohydrolase
   H2O, water + H+, proton + dUTP -> Diphosphate, Pyrophosphate + dUMP  (chloroplast)
   Note: Evidence and GPR from Uniprot or BRENDA

27. deoxycytidine aminohydrolase
   H2O, water + H+, proton + Deoxycytidine -> Deoxyuridine + Ammonia  (chloroplast)
   Note: Evidence and GPR from Uniprot or BRENDA

28. ATP:pseudouridine 5'-phosphotransferase
   Adenosine 5-triphosphate + H+, proton + Pseudouridine -> Adenosine 5-diphosphate + Pseudouridine 5'-phosphate  (chloroplast)
   Note: Evidence and GPR from Uniprot or BRENDA

29. UTP:formate 2'-oxidoreductase
   Formate + Uridine triphosphate + H+, proton -> H2O, water + dUTP + CO2, carbon dioxide  (chloroplast)
   Note: Evidence and GPR from Uniprot or BRENDA

30. 5,6-dihydrouracil amidohydrolase
   H2O, water + 5,6-Dihydrouracil -> 3-Ureidopropionate  (chloroplast)
   Note: Evidence and GPR from Uniprot or BRENDA

31. 5,6-dihydrouracil amidohydrolase (reversible)
   3-Ureidopropionate -> H2O, water + 5,6-Dihydrouracil  (chloroplast)
   Note: Evidence and GPR from Uniprot or BRENDA

32. dUTP nucleotidohydrolase
   H2O, water + dUTP -> Orthophosphate + H+, proton + dUDP  (chloroplast)
   Genes: ATws_4_CG10340
   Note: Evidence and GPR from Uniprot or BRENDA

33. ATP:dUDP phosphotransferase
   Adenosine 5-triphosphate + dUDP -> Adenosine 5-diphosphate + dUTP  (chloroplast)
   Genes: ATws_4_5G61690

34. dUTP nucleotidohydrolase
   H2O, water + dUTP -> Orthophosphate + H+, proton + dUDP  (chloroplast)
   Genes: ATws_4_1G17450
   Note: Evidence and GPR from Uniprot or BRENDA

35. dUTP nucleotidohydrolase
   H2O, water + dUTP -> Orthophosphate + H+, proton + dUDP  (chloroplast)
   Genes: ATws_4_1G38730
   Note: Evidence and GPR from Uniprot or BRENDA

36. dUTP nucleotidohydrolase
   H2O, water + dUTP -> Orthophosphate + H+, proton + dUDP  (chloroplast)
   Genes: ATws_4_1G46410
   Note: Evidence and GPR from Uniprot or BRENDA

37. dUTP nucleotidohydrolase
   H2O, water + dUTP -> Orthophosphate + H+, proton + dUDP  (chloroplast)
   Genes: ATws_4_1G58620
   Note: Evidence and GPR from Uniprot or BRENDA

38. dUTP nucleotidohydrolase
   H2O, water + dUTP -> Orthophosphate + H+, proton + dUDP  (chloroplast)
   Genes: ATws_4_2G29770
   Note: Evidence and GPR from Uniprot or BRENDA

39. dUTP nucleotidohydrolase
   H2O, water + dUTP -> Orthophosphate + H+, proton + dUDP  (chloroplast)
   Genes: ATws_4_3G44250
   Note: Evidence and GPR from Uniprot or BRENDA

40. dUTP nucleotidohydrolase
   H2O, water + dUTP -> Orthophosphate + H+, proton + dUDP  (chloroplast)
   Genes: ATws_4_4G26050
   Note: Evidence and GPR from Uniprot or BRENDA

41. dUTP nucleotidohydrolase
   H2O, water + dUTP -> Orthophosphate + H+, proton + dUDP  (chloroplast)
   Genes: ATws_4_5G23110
   Note: Evidence and GPR from Uniprot or BRENDA

42. dUTP nucleotidohydrolase
   H2O, water + dUTP -> Orthophosphate + H+, proton + dUDP  (chloroplast)
   Genes: ATws_4_5G44850
   Note: Evidence and GPR from Uniprot or BRENDA

43. dUTP nucleotidohydrolase
   H2O, water + dUTP -> Orthophosphate + H+, proton + dUDP  (chloroplast)
   Genes: ATws_4_5G49560
   Note: Evidence and GPR from Uniprot or BRENDA

44. dUTP nucleotidohydrolase
   H2O, water + dUTP -> Orthophosphate + H+, proton + dUDP  (chloroplast)
   Genes: ATws_4_CG10360
   Note: Evidence and GPR from Uniprot or BRENDA

45. dUTP nucleotidohydrolase
   H2O, water + dUTP -> Orthophosphate + H+, proton + dUDP  (chloroplast)
   Genes: ATws_4_CG10450
   Note: Evidence and GPR from Uniprot or BRENDA

46. dUTP nucleotidohydrolase
   H2O, water + dUTP -> Orthophosphate + H+, proton + dUDP  (chloroplast)
   Genes: ATws_4_CG10470
   Note: Evidence and GPR from Uniprot or BRENDA

47. dUTP nucleotidohydrolase
   H2O, water + dUTP -> Orthophosphate + H+, proton + dUDP  (chloroplast)
   Genes: ATws_4_CG10530
   Note: Evidence and GPR from Uniprot or BRENDA

48. dUTP nucleotidohydrolase
   H2O, water + dUTP -> Orthophosphate + H+, proton + dUDP  (chloroplast)
   Genes: ATws_4_CG10540
   Note: Evidence and GPR from Uniprot or BRENDA

49. dUTP nucleotidohydrolase
   H2O, water + dUTP -> Orthophosphate + H+, proton + dUDP  (chloroplast)
   Genes: ATws_4_CG10640
   Note: Evidence and GPR from Uniprot or BRENDA

50. dUTP nucleotidohydrolase
   H2O, water + dUTP -> Orthophosphate + H+, proton + dUDP  (chloroplast)
   Genes: ATws_4_CG10660
   Note: Evidence and GPR from Uniprot or BRENDA

51. dUTP nucleotidohydrolase
   H2O, water + dUTP -> Orthophosphate + H+, proton + dUDP  (chloroplast)
   Genes: ATws_4_1G15360
   Note: Evidence and GPR from Uniprot or BRENDA

52. orotidine-5'-phosphate carboxy-lyase (UMP-forming)
   Orotidine 5'-phosphate -> 2 H+, proton + Uridine 5-phosphate + CO2, carbon dioxide  (chloroplast)
   Note: Evidence and GPR from Uniprot or BRENDA

Genes: ATws_4_5G61690, ATws_4_3G27820, ATws_4_3G49180, ATws_4_3G26950, ATws_4_CG10340, ATws_4_1G17450, ATws_4_1G38730, ATws_4_1G46410, ATws_4_1G58620, ATws_4_2G29770, ATws_4_3G44250, ATws_4_4G26050, ATws_4_5G23110, ATws_4_5G44850, ATws_4_5G49560, ATws_4_CG10360, ATws_4_CG10450, ATws_4_CG10470, ATws_4_CG10530, ATws_4_CG10540, ATws_4_CG10640, ATws_4_CG10660, ATws_4_1G15360

Subsystem: Pyrimidine metabolism